Cardiolipin Biosynthesis CL(10:0/14:0/16:0/22:1(9Z)) (SMP0003290, PW004088)

Organism: Saccharomyces cerevisiae
Category: Metabolite Pathway / Metabolic

Description
The biosynthesis of cardiolipin (CL) begins in the endoplasmic reticulum. Glycerone phosphate interacts with an NADPH resulting in the release of NADP and glycerol 3-phosphate. Glycerol 3-phosphate reacts with glycerol-3-phosphate O-acyltransferase resulting in the release of 1-acyl-sn-glycerol 3-phosphate (lysophosphatidic acid or LysoPA). The resulting compound reacts with an acyl-CoA via lysophosphatidate acyltransferase, resulting in the release of a phosphatidic acid (PA or 1,2-diacyl-sn-glycerol 3-phosphate). Phosphatidic acid is transported to the mitochondrial outer membrane. Once in, it gets transported into the mitochondrial inner membrane. The phosphatidic acid reacts with cytidine triphosphate through a phosphatidate cytidyltransferase resulting in the release of a CDP-diacylglycerol (CDP-DG). The resulting compound reacts with a glycerol 3-phosphate through a CDP-diacylglycerol-glycerol-3-phosphate 3-phosphatidyltransferase resulting in the release of cytidine monophosphate and phosphatidylglycerophosphate (PGP). PGP reacts with phosphatidylglycerophosphatase GEP4 resulting in the release of phosphatidylglycerol (PG). PG reacts with a CDP-DG through a cardiolipin synthase resulting in the release of CL and cytidine monophosphate. Cardiolipin remodelling begins with the removal of an acyl chain to form 1-monolysocardiolipin (1-MLCL) via the lipase Cld1p. This is followed by the enzyme Taz1p transferring an acyl chain from a phospholipid (e.g. phosphatidylcholine) to reform cardiolipin.

Reactions
1. Hydrogen Ion + Glycerone phosphate + NADPH => NADP + Glycerol 3-phosphate
2. (2E)-Hexadecenoyl-CoA + Glycerol 3-phosphate => Coenzyme A + 1-palmitoylglycerol 3-phosphate; enzyme: Glycerol-3-phosphate O-acyltransferase (GPT2, SCT1)
3. Palmityl-CoA + 1-palmitoylglycerol 3-phosphate => Coenzyme A + PA(10:0/14:0); enzyme: oleoyl-CoA: lysophosphatidate acyltransferase (LOA1, ALE1, TGL4, SLC1, TGL5)
4. Transport: PA(10:0/14:0) [Mitochondrial Outer Membrane] => PA(10:0/14:0) [Inner Membrane]; transporter: Ups1/Mdm35p heterodimer (UPS1, MDM35)
5. Transport: PA(10:0/14:0) [Endoplasmic Reticulum] => PA(10:0/14:0) [Mitochondrial Outer Membrane]; transporter: ERMES COMPLEX (MMM1, MDM12, MDM10, MDM34)
6. PA(10:0/14:0) + Cytidine triphosphate + Hydrogen Ion => CDP-DG(10:0/14:0) + Pyrophosphate; enzyme: Phosphatidate cytidylyltransferase (CDS1, TAM41); EC 2.7.7.41
7. CDP-DG(10:0/14:0) + Glycerol 3-phosphate => Cytidine monophosphate + PGP(16:0/16:0) + Hydrogen Ion; enzyme: CDP-diacylglycerol--glycerol-3-phosphate 3-phosphatidyltransferase (PGS1); EC 2.7.8.5
8. Water + PGP(16:0/16:0) => PG(16:0/16:0) + Phosphate; enzyme: Phosphatidylglycerophosphatase GEP4, mitochondrial (GEP4); EC 3.1.3.27
9. CDP-DG(16:0/22:1(9Z)) + PG(16:0/16:0) => Cytidine monophosphate + Hydrogen Ion + CL(10:0/14:0/16:0/22:1(9Z)); enzyme: Cardiolipin synthase (CMP-forming) (CRD1); EC 2.7.8.41
10. CL(10:0/14:0/16:0/22:1(9Z)) => CL(10:0/14:0/16:0/22:1(9Z)) (the change is not specified)
11. CL(10:0/14:0/16:0/22:1(9Z)) => 1-MLCL(0:0/10:0/14:0/16:0); enzyme: lipase Cldp1 (CENPK1137D_3078)
12. 1-MLCL(0:0/10:0/14:0/16:0) => 2-MLCL(10:0/14:0/16:0/0:0)
13. 2-MLCL(10:0/14:0/16:0/0:0) => 2-MLCL(10:0/14:0/16:0/0:0) (the change is not specified)
14. 2-MLCL(10:0/14:0/16:0/0:0) => CL(10:0/14:0/16:0/22:1(9Z)); enzyme: transacylase Taz1p (CENPK1137D_1833)

Proteins
Glycerol-3-phosphate O-acyltransferase 2 (GPT2, P36148); Glycerol-3-phosphate O-acyltransferase 1 (SCT1, P32784); acyl-CoA:lyso-phospholipid acyltransferase (ALE1, Q08548); Probable 1-acyl-sn-glycerol-3-phosphate acyltransferase (SLC1, P33333); Lipase 4 (TGL4, P36165); Lysophosphatidic acid:oleoyl-CoA acyltransferase 1 (LOA1, Q06508); Lipase 5 (TGL5, Q12043); CDP-diacylglycerol--glycerol-3-phosphate 3-phosphatidyltransferase (PGS1, P25578); Phosphatidate cytidylyltransferase, mitochondrial (TAM41, P53230); Phosphatidylglycerophosphatase GEP4, mitochondrial (GEP4, P38812); Protein UPS1, mitochondrial (UPS1, Q05776); Mitochondrial distribution and morphology protein 34 (MDM34, P53083); Phosphatidate cytidylyltransferase (CDS1, P38221); Mitochondrial distribution and morphology protein 35 (MDM35, O60200); Maintenance of mitochondrial morphology protein 1 (MMM1, P41800); Mitochondrial distribution and morphology protein 10 (MDM10, P18409); Mitochondrial distribution and morphology protein 12 (MDM12, Q92328); Cardiolipin synthase (CMP-forming) (CRD1, Q07560); lipase Cldp1 (CENPK1137D_3078, N1P9W4); transacylase Taz1p (CENPK1137D_1833, N1NWI7)

Metabolites
(2E)-Hexadecenoyl-CoA; 1-MLCL(0:0/10:0/14:0/16:0); 1-palmitoylglycerol 3-phosphate; 2-MLCL(10:0/14:0/16:0/0:0); CDP-DG(10:0/14:0); CDP-DG(16:0/22:1(9Z)); CL(10:0/14:0/16:0/22:1(9Z)); Coenzyme A; Cytidine monophosphate; Cytidine triphosphate; Glycerol 3-phosphate; Glycerone phosphate; Hydrogen Ion; NADP; NADPH; PA(10:0/14:0); PG(16:0/16:0); PGP(16:0/16:0); Palmityl-CoA; Phosphate; Pyrophosphate; Water

References
PMID 8196651, PMID 7961476, PMID 15210723, PMID 7476212, PMID 8789261, PMID 9169874, PMID 11544256, PMID 8196765, PMID 24374639, PMID 7608137, PMID 1332308, PMID 8972579, PMID 8203164